D-Amino acid metabolism - Granulicella sp. 5B5
KEGG pathway grb00470
Organism: Granulicella sp. 5B5 (Prokaryotes > Bacteria > Acidobacteriota > Granulicella)
Projected from a reference pathway through KEGG orthologs, so not all of it need apply to this organism.
Only part of this genome's gene assignments is listed here.
Class: Metabolism > Metabolism of other amino acids

Reactions:
- L-Arginine <=> D-Arginine (R00567, EC 5.1.1.10). Catalysed by amino-acid racemase: GOB94_05970.
- D-Alanine => D-Alanyl-D-alanine. ATP + 2 D-Alanine <=> ADP + Orthophosphate + D-Alanyl-D-alanine (R01150, EC 6.3.2.4). Catalysed by D-alanine-D-alanine ligase: GOB94_08970.
- L-Glutamine <=> D-Glutamine (R00579, EC 5.1.1.10). Catalysed by amino-acid racemase: GOB94_05970.
- D-Glutamate => UDP-N-acetylmuramoyl-L-alanyl-D-glutamate. ATP + UDP-N-acetylmuramoyl-L-alanine + D-Glutamate <=> ADP + Orthophosphate + UDP-N-acetylmuramoyl-L-alanyl-D-glutamate (R02783, EC 6.3.2.9). Catalysed by UDP-N-acetylmuramoylalanine--D-glutamate ligase: murD (GOB94_05015).
- L-Glutamate <=> D-Glutamate (R00260, EC 5.1.1.3). Catalysed by glutamate racemase: murI (GOB94_14965).
- L-Serine <=> D-Serine (R00589, EC 5.1.1.10). Catalysed by amino-acid racemase: GOB94_05970.
- L-Ornithine <=> D-Ornithine (R00672, EC 5.1.1.10). Catalysed by amino-acid racemase: GOB94_05970.
- L-Cysteine <=> D-Cysteine (R00903, EC 5.1.1.10). Catalysed by amino-acid racemase: GOB94_05970.
- LL-2,6-Diaminoheptanedioate <=> meso-2,6-Diaminoheptanedioate (R02735, EC 5.1.1.7). Catalysed by diaminopimelate epimerase: dapF (GOB94_02320).
- meso-2,6-Diaminoheptanedioate => L-Lysine. meso-2,6-Diaminoheptanedioate <=> L-Lysine + CO2 (R00451, EC 4.1.1.20). Catalysed by diaminopimelate decarboxylase: lysA (GOB94_14825).
- L-Lysine <=> D-Lysine (R00460, EC 5.1.1.10). Catalysed by amino-acid racemase: GOB94_05970.
